# Fatty acid degradation - Prochlorococcus marinus MIT 9515
KEGG pathway pmc00071
Organism: Prochlorococcus marinus MIT 9515 (Prokaryotes > Bacteria > Cyanobacteriota > Prochlorococcus)
Derived from the reference map by orthology, which does not show that the pathway is active here.
Class: Metabolism > Lipid metabolism

Reactions
* Hexadecanoic acid <=> Palmitoyl-CoA. ATP + Hexadecanoic acid + CoA <=> AMP + Palmitoyl-CoA + Diphosphate (R01280, EC 6.2.1.3). Catalysed by long-chain-fatty-acid---CoA ligase: fadD (P9515_04641).
* Aldehyde <=> Fatty acid. Aldehyde + NAD+ + H2O <=> Fatty acid + NADH + H+ (R00631, EC 1.2.1.3). Catalysed by aldehyde dehydrogenase (NAD+): P9515_03631.

Modules complete in this genome
* beta-Oxidation, acyl-CoA synthesis (M00086)
